queuosine biosynthesis in an organism or community that the file does not name
Subsystem of 2_Group2_ENRICHMENT (AuReMe/MeneVal), a genome-scale metabolic model of an organism or community that the file does not name. It holds 3 reactions and 3 genes.
The model file names no subsystems; reactions are grouped by the subsystem or pathway that their identifiers have in BiGG, VMH, KEGG or MetaCyc, so a group may be only a fragment of its pathway.

1. queuine:NADP+ oxidoreductase
   2 NADPH + preQ0 + 3 H+ → 2 NADP+ + preQ1  (cytosol)
   Genes: c3360

2. Queuine tRNA-ribosyltransferase
   preQ1 + a guanine34 in tRNA → guanine + a 7-aminomethyl-7-deazaguanosine34 in tRNA  (cytosol)
   Genes: c0516

3. S-adenosylmethionine:tRNA ribosyltransferase-isomerase
   a 7-aminomethyl-7-deazaguanosine34 in tRNA + S-adenosyl-L-methionine → adenine + L-methionine + an epoxyqueuosine34 in tRNA + H+  (cytosol)
   Genes: c0515